# Metabolic pathways - Leptopilina heterotoma (part 4 of 8)
KEGG pathway lht01100
Organism: Leptopilina heterotoma (Eukaryotes > Animals > Insects > Hymenoptera)
Genes are placed on KEGG's reference pathway by orthology. The organism may not use every step.
Only part of this genome's gene assignments is listed here.

[De novo pyrimidine biosynthesis, glutamine (+ PRPP) => UMP (module M00051, partly present)]
(3) N-Carbamoyl-L-aspartate <=> (S)-Dihydroorotate. (S)-Dihydroorotate + H2O <=> N-Carbamoyl-L-aspartate (R01993, EC 3.5.2.3). Catalysed by carbamoyl-phosphate synthase / aspartate carbamoyltransferase / dihydroorotase: rudimentary.
(4) (S)-Dihydroorotate <=> Orotate. (S)-Dihydroorotate + Quinone <=> Orotate + Hydroquinone (R01868, EC 1.3.5.2). Catalysed by dihydroorotate dehydrogenase: Dhod (122502975).
(5) Orotate + 5-Phospho-alpha-D-ribose 1-diphosphate <=> Orotidine 5'-phosphate. Orotidine 5'-phosphate + Diphosphate <=> Orotate + 5-Phospho-alpha-D-ribose 1-diphosphate (R01870, EC 2.4.2.10). Catalysed by uridine monophosphate synthetase: r-l (122503193).
(6) Orotidine 5'-phosphate <=> UMP. Orotidine 5'-phosphate <=> UMP + CO2 (R00965, EC 4.1.1.23). Catalysed by uridine monophosphate synthetase: r-l.

[Heme biosynthesis, plants and bacteria, glutamate => heme (module M00121, partly present)]
(1) L-Glutamate <=> L-Glutamyl-tRNA(Glu). tRNA(Glu) + L-Glutamate + ATP <=> L-Glutamyl-tRNA(Glu) + Diphosphate + AMP (R05578, EC 6.1.1.17). Catalysed by glutamyl-tRNA synthetase: GluRS-m (122501255); bifunctional glutamyl/prolyl-tRNA synthetase: GluProRS (122503324).
(2) L-Glutamyl-tRNA(Glu) <=> (S)-4-Amino-5-oxopentanoate. Reaction R04109.
(3) (S)-4-Amino-5-oxopentanoate <=> 5-Aminolevulinate. Reaction R02272.
(4) 5-Aminolevulinate <=> Porphobilinogen. Reaction R00036.
(5) Porphobilinogen <=> Hydroxymethylbilane. 4 Porphobilinogen + H2O <=> Hydroxymethylbilane + 4 Ammonia (R00084, EC 2.5.1.61). Catalysed by hydroxymethylbilane synthase: l(3)02640 (122512244).
(6) Hydroxymethylbilane <=> Uroporphyrinogen III. Reaction R03165.
(7) Uroporphyrinogen III <=> Coproporphyrinogen III. Uroporphyrinogen III <=> Coproporphyrinogen III + 4 CO2 (R03197, EC 4.1.1.37). Catalysed by uroporphyrinogen decarboxylase: Urod (122511282).
(8) Coproporphyrinogen III <=> Protoporphyrinogen IX. Coproporphyrinogen III + Oxygen <=> Protoporphyrinogen IX + 2 CO2 + 2 H2O (R03220, EC 1.3.3.3). Catalysed by coproporphyrinogen III oxidase: Coprox (122498804).
(9) Protoporphyrinogen IX <=> Protoporphyrin. Protoporphyrinogen IX + 3 Oxygen <=> Protoporphyrin + 3 Hydrogen peroxide (R03222, EC 1.3.3.4). Catalysed by protoporphyrinogen/coproporphyrinogen III oxidase: Ppox (122506227).
(10) Protoporphyrin <=> Heme. Protoporphyrin + Fe2+ <=> Heme + 2 H+ (R00310, EC 4.98.1.1). Catalysed by protoporphyrin/coproporphyrin ferrochelatase: FeCH (122511671).

[Purine degradation, xanthine => urea (module M00546, partly present)]
(1) Xanthine <=> Urate. Reaction R02103 (ry), as in step 7 of module M00958. Alternatively: Reaction R02107 (ry), as in step 7 of module M00958.
(2) Urate <=> 5-Hydroxyisourate. Urate + Oxygen + H2O <=> 5-Hydroxyisourate + Hydrogen peroxide (R02106, EC 1.7.3.3). Catalysed by urate oxidase: 122512438.
(3) 5-Hydroxyisourate <=> 5-Hydroxy-2-oxo-4-ureido-2,5-dihydro-1H-imidazole-5-carboxylate. 5-Hydroxyisourate + H2O <=> 5-Hydroxy-2-oxo-4-ureido-2,5-dihydro-1H-imidazole-5-carboxylate (R06601, EC 3.5.2.17). Catalysed by 5-hydroxyisourate hydrolase: 122497954.
(4) 5-Hydroxy-2-oxo-4-ureido-2,5-dihydro-1H-imidazole-5-carboxylate <=> (S)-Allantoin. 5-Hydroxy-2-oxo-4-ureido-2,5-dihydro-1H-imidazole-5-carboxylate <=> (S)-Allantoin + CO2 (R06604, EC 4.1.1.97). Catalysed by 2-oxo-4-hydroxy-4-carboxy-5-ureidoimidazoline decarboxylase: 122508639.
(5) (S)-Allantoin <=> Allantoate. (S)-Allantoin + H2O <=> Allantoate (R02425, EC 3.5.2.5). Catalysed by allantoinase: 122500739.
(6) Allantoate <=> Urea. Reaction R02422.

[Heparan sulfate degradation (module M00078, partly present)]
(1) Heparan sulfate <=> (GlcA)2 (GlcN)1 (GlcNAc)1 (LIdoA)1 (S)4. Reaction R07811.
(2) (GlcA)2 (GlcN)1 (GlcNAc)1 (LIdoA)1 (S)4 <=> (GlcA)2 (GlcN)1 (GlcNAc)1 (LIdoA)1 (S)3. G13034 + H2O <=> G13035 + Sulfate (R07812, EC 3.1.6.13). Catalysed by iduronate 2-sulfatase: Ids (122503480).
(3) (GlcA)2 (GlcN)1 (GlcNAc)1 (LIdoA)1 (S)3 <=> (GlcA)2 (GlcN)1 (GlcNAc)1 (S)3. Reaction R07813.
(4) (GlcA)2 (GlcN)1 (GlcNAc)1 (S)3 <=> (GlcA)2 (GlcN)1 (GlcNAc)1 (S)2. G13036 + H2O <=> G13037 + Sulfate (R07814, EC 3.10.1.1). Catalysed by N-sulfoglucosamine sulfohydrolase: Sgsh (122507407).
(5) (GlcA)2 (GlcN)1 (GlcNAc)1 (S)2 <=> (GlcA)2 (GlcNAc)2 (S)2. Acetyl-CoA + G13037 <=> CoA + G13038 (R07815, EC 2.3.1.78). Catalysed by heparan-alpha-glucosaminide N-acetyltransferase: 122503523, 122506589.
(6) (GlcA)2 (GlcNAc)2 (S)2 <=> (GlcA)2 (GlcNAc)1 (S)2. G13038 + H2O <=> G13039 + N-Acetyl-D-glucosamine (R07816, EC 3.2.1.50). Catalysed by alpha-N-acetylglucosaminidase: Naglu (122500202).
(7) (GlcA)2 (GlcNAc)1 (S)2 <=> (GlcA)2 (GlcNAc)1 (S)1. Reaction R07817.
(8) (GlcA)2 (GlcNAc)1 (S)1 <=> (GlcA)1 (GlcNAc)1 (S)1. G13040 + H2O <=> G09660 + D-Glucuronate (R07818, EC 3.2.1.31). Catalysed by beta-glucuronidase: 122506360.
(9) (GlcA)1 (GlcNAc)1 (S)1 <=> (GlcA)1 (GlcNAc)1. G09660 + H2O <=> G02632 + Sulfate (R07819, EC 3.1.6.14). Catalysed by N-acetylglucosamine-6-sulfatase: 122499800.

[beta-Oxidation, peroxisome, tri/dihydroxycholestanoyl-CoA => choloyl/chenodeoxycholoyl-CoA (module M00862, partly present)]
(1) (25S)-3alpha,7alpha,12alpha-Trihydroxy-5beta-cholestan-26-oyl-CoA <=> (24E)-3alpha,7alpha,12alpha-Trihydroxy-5beta-cholest-24-enoyl-CoA. Reaction R08735.
(2) (24E)-3alpha,7alpha,12alpha-Trihydroxy-5beta-cholest-24-enoyl-CoA <=> (24R,25R)-3alpha,7alpha,12alpha,24-Tetrahydroxy-5beta-cholestanoyl-CoA. (24R,25R)-3alpha,7alpha,12alpha,24-Tetrahydroxy-5beta-cholestanoyl-CoA <=> (24E)-3alpha,7alpha,12alpha-Trihydroxy-5beta-cholest-24-enoyl-CoA + H2O (R04813, EC 4.2.1.107). Catalysed by (3R)-3-hydroxyacyl-CoA dehydrogenase / 3a,7a,12a-trihydroxy-5b-cholest-24-enoyl-CoA hydratase / enoyl-CoA hydratase 2: Mfe2.
(3) (24R,25R)-3alpha,7alpha,12alpha,24-Tetrahydroxy-5beta-cholestanoyl-CoA <=> 3alpha,7alpha,12alpha-Trihydroxy-5beta-24-oxocholestanoyl-CoA. (24R,25R)-3alpha,7alpha,12alpha,24-Tetrahydroxy-5beta-cholestanoyl-CoA + NAD+ <=> 3alpha,7alpha,12alpha-Trihydroxy-5beta-24-oxocholestanoyl-CoA + NADH + H+ (R04812, EC 1.1.1.-). Catalysed by (3R)-3-hydroxyacyl-CoA dehydrogenase / 3a,7a,12a-trihydroxy-5b-cholest-24-enoyl-CoA hydratase / enoyl-CoA hydratase 2: Mfe2.
(4) 3alpha,7alpha,12alpha-Trihydroxy-5beta-24-oxocholestanoyl-CoA <=> Choloyl-CoA. Propanoyl-CoA + Choloyl-CoA <=> CoA + 3alpha,7alpha,12alpha-Trihydroxy-5beta-24-oxocholestanoyl-CoA (R03719, EC 2.3.1.176). Catalysed by sterol carrier protein 2: ScpX.
(5) New starting compound: (25S)-3alpha,7alpha-Dihydroxy-5beta-cholestanoyl-CoA <=> (24E)-3alpha,7alpha-Dihydroxy-5beta-cholest-24-enoyl-CoA. Reaction R08740.
(6) (24E)-3alpha,7alpha-Dihydroxy-5beta-cholest-24-enoyl-CoA <=> (24R,25R)-3alpha,7alpha,24-Trihydroxy-5beta-cholestanoyl-CoA. (24E)-3alpha,7alpha-Dihydroxy-5beta-cholest-24-enoyl-CoA + H2O <=> (24R,25R)-3alpha,7alpha,24-Trihydroxy-5beta-cholestanoyl-CoA (R04809, EC 4.2.1.107). Catalysed by (3R)-3-hydroxyacyl-CoA dehydrogenase / 3a,7a,12a-trihydroxy-5b-cholest-24-enoyl-CoA hydratase / enoyl-CoA hydratase 2: Mfe2.
(7) (24R,25R)-3alpha,7alpha,24-Trihydroxy-5beta-cholestanoyl-CoA <=> 3alpha,7alpha-Dihydroxy-5beta-24-oxocholestanoyl-CoA. (24R,25R)-3alpha,7alpha,24-Trihydroxy-5beta-cholestanoyl-CoA + NAD+ <=> 3alpha,7alpha-Dihydroxy-5beta-24-oxocholestanoyl-CoA + NADH + H+ (R04810, EC 1.1.1.-). Catalysed by (3R)-3-hydroxyacyl-CoA dehydrogenase / 3a,7a,12a-trihydroxy-5b-cholest-24-enoyl-CoA hydratase / enoyl-CoA hydratase 2: Mfe2.
(8) 3alpha,7alpha-Dihydroxy-5beta-24-oxocholestanoyl-CoA <=> Chenodeoxycholoyl-CoA. Propanoyl-CoA + Chenodeoxycholoyl-CoA <=> CoA + 3alpha,7alpha-Dihydroxy-5beta-24-oxocholestanoyl-CoA (R04811, EC 2.3.1.176). Catalysed by sterol carrier protein 2: ScpX.

[Juvenile hormone biosynthesis, insects, farnesyl-PP => juvenile hormone III (module M01047, partly present)]
(1) trans,trans-Farnesyl diphosphate <=> (2E,6E)-Farnesol. Reaction R08144.
(2) (2E,6E)-Farnesol <=> 2-trans,6-trans-Farnesal. (2E,6E)-Farnesol + NADP+ <=> 2-trans,6-trans-Farnesal + NADPH + H+ (R03264, EC 1.1.1.216). Catalysed by NADP+-dependent farnesol dehydrogenase: 122506204, 122511789, 122511820, 122511821, 122511829, 122511830, 122511832, 122511871.
(3) 2-trans,6-trans-Farnesal <=> Farnesoic acid. 2-trans,6-trans-Farnesal + NAD+ + H2O <=> Farnesoic acid + NADH + H+ (R08146, EC 1.2.1.3). Catalysed by aldehyde dehydrogenase (NAD+): 122498064, 122498066, Aldh (122498554).
(4) Farnesoic acid <=> Methyl farnesoate. Farnesoic acid + S-Adenosyl-L-methionine <=> Methyl farnesoate + S-Adenosyl-L-homocysteine (R08147, EC 2.1.1.325). Catalysed by juvenile hormone-III synthase: jhamt (122503848).
(5) Methyl farnesoate <=> Juvenile hormone III. Methyl farnesoate + [Reduced NADPH---hemoprotein reductase] + Oxygen <=> Juvenile hormone III + [Oxidized NADPH---hemoprotein reductase] + H2O (R08148, EC 1.14.14.127). Catalysed by methyl farnesoate epoxidase / farnesoate epoxidase: 122497829.
(6) From the product of step 3: Farnesoic acid <=> Juvenile hormone III acid. Farnesoic acid + [Reduced NADPH---hemoprotein reductase] + Oxygen <=> Juvenile hormone III acid + [Oxidized NADPH---hemoprotein reductase] + H2O (R10925, EC 1.14.14.128). Catalysed by methyl farnesoate epoxidase / farnesoate epoxidase: 122497829.
(7) Juvenile hormone III acid <=> Juvenile hormone III. Juvenile hormone III acid + S-Adenosyl-L-methionine <=> Juvenile hormone III + S-Adenosyl-L-homocysteine (R08151, EC 2.1.1.325). Catalysed by juvenile hormone-III synthase: jhamt.

[Keratan sulfate degradation (module M00079, partly present)]
(1) Keratan sulfate <=> (Gal)2 (GlcNAc)2 (S)3. Reaction R07805.
(2) (Gal)2 (GlcNAc)2 (S)3 <=> (Gal)2 (GlcNAc)2 (S)2. Reaction R07806.
(3) (Gal)2 (GlcNAc)2 (S)2 <=> (Gal)1 (GlcNAc)2 (S)2. G01977 + H2O <=> G13073 + D-Galactose (R07807, EC 3.2.1.23). Catalysed by beta-galactosidase: 122504195, 122509563.
(4) (Gal)1 (GlcNAc)2 (S)2 <=> (Gal)1 (GlcNAc)2 (S)1. G13073 + H2O <=> G13074 + Sulfate (R07808, EC 3.1.6.14). Catalysed by N-acetylglucosamine-6-sulfatase: 122499800.
(5) (Gal)1 (GlcNAc)2 (S)1 <=> (Gal)1 (GlcNAc)1 (S)1. G13074 + H2O <=> G01391 + N-Acetyl-D-glucosamine (R07809, EC 3.2.1.52). Catalysed by hexosaminidase: Hexo1 (122502331), 122504357, 122512762.
  Alternative to steps 4-5: (Gal)1 (GlcNAc)2 (S)2 <=> (Gal)1 (GlcNAc)1 (S)1. G13073 + H2O <=> G01391 + N-Acetyl-D-glucosamine 6-sulfate (R07810, EC 3.2.1.52). Catalysed by hexosaminidase: Hexo1, 122504357, 122512762.

[Lipoic acid biosynthesis, plants and bacteria, octanoyl-ACP => dihydrolipoyl-E2/H (module M00881, partly present)]
(1) Octanoyl-[acp] <=> [Lipoyl-carrier protein E2]-N6-octanoyl-L-lysine. Octanoyl-[acp] + Lipoyl-carrier protein E2 <=> [Lipoyl-carrier protein E2]-N6-octanoyl-L-lysine + Acyl-carrier protein (R12427, EC 2.3.1.181). Catalysed by lipoyltransferase 1: Lipt1.
(2) [Lipoyl-carrier protein E2]-N6-octanoyl-L-lysine <=> Enzyme N6-(dihydrolipoyl)lysine. [Lipoyl-carrier protein E2]-N6-octanoyl-L-lysine + [Fe-S] cluster scaffold protein carrying a [4Fe-4S]2+ cluster + 2 S-Adenosyl-L-methionine + 2 Reduced [2Fe-2S] ferredoxin + 8 H+ <=> Enzyme N6-(dihydrolipoyl)lysine + [Fe-S] cluster scaffold protein + 2 Hydrogen sulfide + 4 Fe2+ + 2 L-Methionine + 2 5'-Deoxyadenosine + 2 Oxidized [2Fe-2S] ferredoxin (R12423, EC 2.8.1.8). Catalysed by lipoyl synthase: Las.
(3) From the substrate of step 1: Octanoyl-[acp] <=> [Glycine cleavage system H]-N6-octanoyl-L-lysine. Reaction R12428 (Lipt2), as in step 1 of module M00883.
(4) [Glycine cleavage system H]-N6-octanoyl-L-lysine <=> Dihydrolipoylprotein. Reaction R12424 (Las), as in step 2 of module M00883.

[Ornithine-ammonia cycle (module M00978, partly present)]
(1) Ammonia <=> L-Glutamine. ATP + L-Glutamate + Ammonia <=> ADP + Orthophosphate + L-Glutamine (R00253, EC 6.3.1.2). Catalysed by glutamine synthetase: Gs2 (122505519).
(2) L-Glutamine <=> Carbamoyl phosphate. Reaction R00575 (rudimentary), as in step 1 of module M00051.
(3) Carbamoyl phosphate <=> L-Citrulline. Reaction R01398.
(4) L-Citrulline <=> N-(L-Arginino)succinate. ATP + L-Citrulline + L-Aspartate <=> AMP + Diphosphate + N-(L-Arginino)succinate (R01954, EC 6.3.4.5). Catalysed by argininosuccinate synthase: Ass (122506936).
(5) N-(L-Arginino)succinate <=> L-Arginine. N-(L-Arginino)succinate <=> Fumarate + L-Arginine (R01086, EC 4.3.2.1). Catalysed by argininosuccinate lyase: Argl (122500528).
(6) L-Arginine <=> CO2 + Ammonia. Reaction R13308.

[Inositol phosphate metabolism, Ins(1,3,4,5)P4 => Ins(1,3,4)P3 => myo-inositol (module M00131, partly present)]
(1) 1D-myo-Inositol 1,3,4,5-tetrakisphosphate <=> 1D-myo-Inositol 1,3,4-trisphosphate. 1D-myo-Inositol 1,3,4,5-tetrakisphosphate + H2O <=> 1D-myo-Inositol 1,3,4-trisphosphate + Orthophosphate (R03430, EC 3.1.3.56). Catalysed by inositol polyphosphate 5-phosphatase INPP5A: 5PtaseI (122512993); inositol polyphosphate 5-phosphatase INPP5J/K: 122506634.
(2) 1D-myo-Inositol 1,3,4-trisphosphate <=> D-myo-Inositol 3,4-bisphosphate. 1D-myo-Inositol 1,3,4-trisphosphate + H2O <=> D-myo-Inositol 3,4-bisphosphate + Orthophosphate (R03427, EC 3.1.3.57). Catalysed by inositol polyphosphate 1-phosphatase: Ipp (122511215).
(3) D-myo-Inositol 3,4-bisphosphate <=> 1D-myo-Inositol 3-phosphate. Reaction R04372.
(4) 1D-myo-Inositol 3-phosphate <=> myo-Inositol. 1D-myo-Inositol 3-phosphate + H2O <=> myo-Inositol + Orthophosphate (R01187, EC 3.1.3.25). Catalysed by myo-inositol-1(or 4)-monophosphatase: 122499120, 122506991, 122506992, 122506993, 122506994.

[Catecholamine biosynthesis, tyrosine => dopamine => noradrenaline => adrenaline (module M00042, partly present)]
(1) L-Tyrosine <=> 3,4-Dihydroxy-L-phenylalanine. Tetrahydrobiopterin + L-Tyrosine + Oxygen <=> 3,4-Dihydroxy-L-phenylalanine + Dihydrobiopterin + H2O (R01815, EC 1.14.16.2). Catalysed by tyrosine 3-monooxygenase: ple (122502811).
(2) 3,4-Dihydroxy-L-phenylalanine <=> Dopamine. 3,4-Dihydroxy-L-phenylalanine <=> Dopamine + CO2 (R02080, EC 4.1.1.28). Catalysed by aromatic-L-amino-acid/L-tryptophan decarboxylase: 122507893, 122507898.
(3) Dopamine <=> L-Noradrenaline. Dopamine + 2 Ascorbate + Oxygen <=> L-Noradrenaline + 2 Monodehydroascorbate + H2O (R02535, EC 1.14.17.1). Catalysed by dopamine beta-monooxygenase: Tbh (122504037).
(4) L-Noradrenaline <=> L-Adrenaline. Reaction R02533.

[Glycogen biosynthesis, glucose-1P => glycogen/starch (module M00854, partly present)]
(1) D-Glucose 1-phosphate <=> UDP-glucose. Reaction R00289 (UGP), as in step 3 of module M00549.
(2) UDP-glucose <=> Amylose. UDP-glucose + Amylose <=> UDP + Amylose (R00292, EC 2.4.1.11). Catalysed by glycogen synthase: GlyS (122499237).
(3) From the substrate of step 1: D-Glucose 1-phosphate <=> ADP-glucose. Reaction R00948.
(4) ADP-glucose <=> Amylose. Reaction R02421.
(5) Amylose <=> Starch (R02110, EC 2.4.1.18). Catalysed by 1,4-alpha-glucan branching enzyme: AGBE (122509039).

[Molting hormone biosynthesis, insects, 2,22,25-trideoxyecdysone => ecdysone => 20-hydroxyecdysone (module M01013, partly present)]
(1) 2,22,25-Trideoxyecdysone <=> 2,22-Dideoxyecdysone (R08133, EC 1.14.-.-). Catalysed by ecdysteroid 25-hydroxylase: phtm (122502917).
(2) 2,22-Dideoxyecdysone <=> 2-Deoxyecdysone. 2,22-Dideoxyecdysone + Oxygen + 2 Reduced adrenal ferredoxin + 2 H+ <=> 2-Deoxyecdysone + 2 Oxidized adrenal ferredoxin + H2O (R08134, EC 1.14.15.44). Catalysed by 3-dehydro-2,22-dideoxyecdysone 22-hydroxylase: dib (122501654).
(3) 2-Deoxyecdysone <=> Ecdysone. Reaction R08135.
(4) Ecdysone <=> 20-Hydroxyecdysone. Ecdysone + Reduced acceptor + Oxygen <=> 20-Hydroxyecdysone + Acceptor + H2O (R02374, EC 1.14.99.22). Catalysed by ecdysone 20-monooxygenase: shd (122513022).

[Inositol phosphate metabolism, Ins(1,3,4)P3 => phytate (module M00132, partly present)]
(1) 1D-myo-Inositol 1,3,4-trisphosphate <=> 1D-myo-Inositol 1,3,4,6-tetrakisphosphate. ATP + 1D-myo-Inositol 1,3,4-trisphosphate <=> ADP + 1D-myo-Inositol 1,3,4,6-tetrakisphosphate (R03429, EC 2.7.1.159). Catalysed by inositol-1,3,4-trisphosphate 5/6-kinase / inositol-tetrakisphosphate 1-kinase: 122505432.
(2) 1D-myo-Inositol 1,3,4,6-tetrakisphosphate <=> 1D-myo-Inositol 1,3,4,5,6-pentakisphosphate. ATP + 1D-myo-Inositol 1,3,4,6-tetrakisphosphate <=> ADP + 1D-myo-Inositol 1,3,4,5,6-pentakisphosphate (R03478, EC 2.7.1.140). Catalysed by inositol-polyphosphate multikinase: Ipk2 (122504668).
(3) 1D-myo-Inositol 1,3,4,5,6-pentakisphosphate <=> Phytic acid. Reaction R05202.

[Melatonin biosynthesis, animals, tryptophan => serotonin => melatonin (module M00037, partly present)]
(1) L-Tryptophan <=> 5-Hydroxy-L-tryptophan. Tetrahydrobiopterin + L-Tryptophan + Oxygen <=> 5-Hydroxy-L-tryptophan + Dihydrobiopterin + H2O (R01814, EC 1.14.16.4). Catalysed by tryptophan 5-monooxygenase: Trhn (122497926).
(2) 5-Hydroxy-L-tryptophan <=> Serotonin. 5-Hydroxy-L-tryptophan <=> Serotonin + CO2 (R02701, EC 4.1.1.28). Catalysed by aromatic-L-amino-acid/L-tryptophan decarboxylase: 122507893, 122507898.
(3) Serotonin <=> N-Acetylserotonin. Reaction R02911.
(4) N-Acetylserotonin <=> Melatonin. Reaction R03130.

[Phosphatidylcholine (PC) biosynthesis, choline => PC (module M00090, partly present)]
(1) Choline <=> Choline phosphate. ATP + Choline <=> ADP + Choline phosphate (R01021, EC 2.7.1.32). Catalysed by choline/ethanolamine kinase: 122502494.
(2) Choline phosphate <=> CDP-choline. CTP + Choline phosphate <=> Diphosphate + CDP-choline (R01890, EC 2.7.7.15). Catalysed by choline-phosphate cytidylyltransferase: 122509857.
(3) CDP-choline <=> Phosphatidylcholine. Reaction R01321.

[Phosphatidylethanolamine (PE) biosynthesis, PA => PS => PE (module M00093, partly present)]
(1) Phosphatidate <=> CDP-diacylglycerol. CTP + Phosphatidate <=> Diphosphate + CDP-diacylglycerol (R01799, EC 2.7.7.41). Catalysed by phosphatidate cytidylyltransferase: Cds (122498607).
(2) CDP-diacylglycerol <=> Phosphatidylserine. Reaction R01800.
(3) Phosphatidylserine <=> Phosphatidylethanolamine. Phosphatidylserine <=> Phosphatidylethanolamine + CO2 (R02055, EC 4.1.1.65). Catalysed by phosphatidylserine decarboxylase: Pisd (122511765).

[Further reactions]
  (25R)-3alpha,7alpha,12alpha-Trihydroxy-5beta-cholestan-26-oyl-CoA <=> (25S)-3alpha,7alpha,12alpha-Trihydroxy-5beta-cholestan-26-oyl-CoA (R08734, EC 5.1.99.4). Catalysed by alpha-methylacyl-CoA racemase: Amacr (122502021).
  (25R)-3alpha,7alpha-Dihydroxy-5beta-cholestanoyl-CoA <=> (25S)-3alpha,7alpha-Dihydroxy-5beta-cholestanoyl-CoA (R08739, EC 5.1.99.4). Catalysed by alpha-methylacyl-CoA racemase: Amacr.
  Isofucosterol <=> beta-Sitosterol. Isofucosterol + NADPH + H+ <=> beta-Sitosterol + NADP+ (R07488, EC 1.3.1.-). Catalysed by Delta24-sterol reductase: 122501929.
  24-Methylenecholesterol <=> Campesterol. 24-Methylenecholesterol + NADPH + H+ <=> Campesterol + NADP+ (R07493, EC 1.3.1.-). Catalysed by Delta24-sterol reductase: 122501929.
  4,4-Dimethyl-5alpha-cholesta-8,14,24-trien-3beta-ol <=> 14-Demethyllanosterol. 14-Demethyllanosterol + NADP+ <=> 4,4-Dimethyl-5alpha-cholesta-8,14,24-trien-3beta-ol + NADPH + H+ (R05639, EC 1.3.1.70). Catalysed by Delta14-sterol reductase (lamin-B receptor): LBR (122508032).
  Zymosterol <=> 5alpha-Cholest-8-en-3beta-ol. Zymosterol + NADPH + H+ <=> 5alpha-Cholest-8-en-3beta-ol + NADP+ (R07498, EC 1.3.1.72). Catalysed by Delta24-sterol reductase: 122501929.
  OPC8-CoA <=> trans-2-Enoyl-OPC8-CoA. OPC8-CoA + FAD <=> trans-2-Enoyl-OPC8-CoA + FADH2 (R07888, EC 1.3.3.6). Catalysed by acyl-CoA oxidase: ACOX1, 122502115, 122502123, 122502124, 122502126, 122506167, 122509652.
  OPC6-CoA <=> trans-2-Enoyl-OPC6-CoA. OPC6-CoA + FAD <=> trans-2-Enoyl-OPC6-CoA + FADH2 (R07892, EC 1.3.3.6). Catalysed by acyl-CoA oxidase: ACOX1, 122502115, 122502123, 122502124, 122502126, 122506167, 122509652.
  OPC4-CoA <=> trans-2-Enoyl-OPC4-CoA. OPC4-CoA + FAD <=> trans-2-Enoyl-OPC4-CoA + FADH2 (R07896, EC 1.3.3.6). Catalysed by acyl-CoA oxidase: ACOX1, 122502115, 122502123, 122502124, 122502126, 122506167, 122509652.
  4-Coumarate <=> p-Coumaroyl-CoA. ATP + 4-Coumarate + CoA <=> AMP + Diphosphate + p-Coumaroyl-CoA (R01616, EC 6.2.1.12). Catalysed by 4-coumarate--CoA ligase: 122501615, 122510079.
  Pyruvate <=> Oxaloacetate. ATP + Pyruvate + HCO3- <=> ADP + Orthophosphate + Oxaloacetate (R00344, EC 6.4.1.1). Catalysed by pyruvate carboxylase: PCB (122507778).
  Citrate <=> Acetyl-CoA. ATP + Citrate + CoA <=> ADP + Orthophosphate + Acetyl-CoA + Oxaloacetate (R00352, EC 2.3.3.8). Catalysed by ATP citrate (pro-S)-lyase: ATPCL (122503956).
  2-Oxoglutarate <=> L-Glutamate. L-Glutamate + NADP+ + H2O <=> 2-Oxoglutarate + Ammonia + NADPH + H+ (R00248, EC 1.4.1.3). Catalysed by glutamate dehydrogenase (NAD(P)+): Gdh (122504743), 122504744.
  D-Erythrose 4-phosphate + Glycerone phosphate <=> Sedoheptulose 1,7-bisphosphate. Sedoheptulose 1,7-bisphosphate <=> Glycerone phosphate + D-Erythrose 4-phosphate (R01829, EC 4.1.2.13). Catalysed by fructose-bisphosphate aldolase, class I: 122498382, Ald1.
  3-Methyl-2-oxobutanoic acid <=> L-Valine. L-Valine + 2-Oxoglutarate <=> 3-Methyl-2-oxobutanoic acid + L-Glutamate (R01214, EC 2.6.1.42). Catalysed by branched-chain amino acid aminotransferase: Bcat.
  (S)-3-Methyl-2-oxopentanoic acid <=> L-Isoleucine. L-Isoleucine + 2-Oxoglutarate <=> (S)-3-Methyl-2-oxopentanoic acid + L-Glutamate (R02199, EC 2.6.1.42). Catalysed by branched-chain amino acid aminotransferase: Bcat.
  Dolichyl phosphate D-mannose + [Protein]-L-serine <=> (Man)1 (Ser/Thr)1. Dolichyl phosphate D-mannose + [Protein]-L-serine <=> Dolichyl phosphate + G13027 (R07620, EC 2.4.1.109). Catalysed by dolichyl-phosphate-mannose-protein mannosyltransferase: rt (122501580), twisted (122512884).
  (GalNAc)1 (GlcNAc)1 (Man)1 (Rib-ol)1 (P)2 (Ser/Thr)1 <=> (GalNAc)1 (GlcNAc)1 (Man)1 (Rib-ol)2 (P)3 (Ser/Thr)1. G13093 + CDP-ribitol <=> G13094 + CMP (R12295, EC 2.7.8.-). Catalysed by fukutin-related protein: 122508196.
  (GalNAc)1 (GlcNAc)1 (Man)1 (Rib-ol)2 (Xyl)1 (P)3 (Ser/Thr)1 <=> (GalNAc)1 (GlcA)1 (GlcNAc)1 (Man)1 (Rib-ol)2 (Xyl)1 (P)3 (Ser/Thr)1. G13095 + UDP-D-glucuronate <=> G13096 + UDP (R12296, EC 2.4.1.-). Catalysed by beta-1,4-glucuronyltransferase 1: 122503481.
  (GalNAc)1 (GlcA)1 (GlcNAc)1 (Man)1 (Rib-ol)2 (Xyl)1 (P)3 (Ser/Thr)1 <=> (GalNAc)1 (GlcA)1 (GlcNAc)1 (Man)1 (Rib-ol)2 (Xyl)2 (P)3 (Ser/Thr)1. G13096 + UDP-D-xylose <=> G13097 + UDP (R12297, EC 2.4.2.-). Catalysed by glycosyltransferase-like protein LARGE: 122501114.
  (GalNAc)1 (GlcA)1 (GlcNAc)1 (Man)1 (Rib-ol)2 (Xyl)2 (P)3 (Ser/Thr)1 <=> (GalNAc)1 (GlcA)2 (GlcNAc)1 (Man)1 (Rib-ol)2 (Xyl)2 (P)3 (Ser/Thr)1. G13097 + UDP-D-glucuronate <=> G13098 + UDP (R12298, EC 2.4.1.-). Catalysed by glycosyltransferase-like protein LARGE: 122501114.
  Malonyl-[acp] methyl ester <=> 3-Ketoglutaryl-[acp] methyl ester. Malonyl-[acp] methyl ester + Malonyl-[acyl-carrier protein] <=> 3-Ketoglutaryl-[acp] methyl ester + CO2 + Acyl-carrier protein (R10115, EC 2.3.1.179). Catalysed by 3-oxoacyl-[acyl-carrier-protein] synthase II: 122512701.
  Glutaryl-[acp] methyl ester <=> 3-Ketopimeloyl-[acp] methyl ester. Glutaryl-[acp] methyl ester + Malonyl-[acyl-carrier protein] <=> 3-Ketopimeloyl-[acp] methyl ester + CO2 + Acyl-carrier protein (R10119, EC 2.3.1.179). Catalysed by 3-oxoacyl-[acyl-carrier-protein] synthase II: 122512701.
  Uridine <=> alpha-D-Ribose 1-phosphate. Uridine + Orthophosphate <=> Uracil + alpha-D-Ribose 1-phosphate (R01876, EC 2.4.2.3). Catalysed by uridine phosphorylase: 122508960, 122509057.
  Riboflavin <=> FMN. ATP + Riboflavin <=> ADP + FMN (R00549, EC 2.7.1.26). Catalysed by riboflavin kinase: Rfk (122507292).
  FMN <=> FAD. ATP + FMN <=> Diphosphate + FAD (R00161, EC 2.7.7.2). Catalysed by FAD synthetase: 122499901, 122502920.
  1-Phosphatidyl-D-myo-inositol <=> (GlcNAc)1 (Ino-P)1. UDP-N-acetyl-D-glucosamine + 1-Phosphatidyl-D-myo-inositol <=> UDP + G00143 (R05916, EC 2.4.1.198). Catalysed by phosphatidylinositol N-acetylglucosaminyltransferase subunit A: PIG-A (122502515); phosphatidylinositol N-acetylglucosaminyltransferase subunit C: PIG-C (122498090); phosphatidylinositol N-acetylglucosaminyltransferase subunit P: PIG-P (122497851).
  (GlcNAc)1 (Ino-P)1 <=> (GlcN)1 (Ino-P)1. G00143 + H2O <=> G00144 + Acetate (R05917, EC 3.5.1.89). Catalysed by N-acetylglucosaminylphosphatidylinositol deacetylase: PIG-L (122508931).
  (GlcN)1 (Ino(acyl)-P)1 <=> (GlcN)1 (Ino(acyl)-P)1 (Man)1. Dolichyl phosphate D-mannose + G00145 <=> Dolichyl phosphate + G00146 (R05919, EC 2.4.1.-). Catalysed by GPI mannosyltransferase 1 subunit M: PIG-M (122507447).
  (GlcN)1 (Ino(acyl)-P)1 (Man)2 <=> (GlcN)1 (Ino(acyl)-P)1 (Man)2 (EtN)1 (P)1. G13128 + Phosphatidylethanolamine <=> G00148 + 1,2-Diacyl-sn-glycerol (R12351, EC 2.7.-.-). Catalysed by GPI ethanolamine phosphate transferase 1: PIG-N (122498464).
  (GlcN)1 (Ino(acyl)-P)1 (Man)3 (EtN)1 (P)1 <=> (GlcN)1 (Ino(acyl)-P)1 (Man)3 (EtN)2 (P)2. Phosphatidylethanolamine + G00149 <=> 1,2-Diacyl-sn-glycerol + G13044 (R08107, EC 2.7.-.-). Catalysed by GPI ethanolamine phosphate transferase 3 subunit O: PIG-O (122506221).
  (GlcN)1 (Ino(acyl)-P)1 (Man)3 (EtN)2 (P)2 <=> (GlcN)1 (Ino(acyl)-P)1 (Man)3 (EtN)3 (P)3. Phosphatidylethanolamine + G13044 <=> 1,2-Diacyl-sn-glycerol + G13152 (R12702, EC 2.7.-.-). Catalysed by ethanolamine phosphate transferase 2 subunit G: PIG-G (122510645).
  5-Methoxy-2-methyl-3-(all-trans-polyprenyl)benzene-1,4-diol <=> 3-Demethylubiquinol. 5-Methoxy-2-methyl-3-(all-trans-polyprenyl)benzene-1,4-diol + Reduced acceptor + Oxygen <=> 3-Demethylubiquinol + Acceptor + H2O (R12067, EC 1.14.99.60). Catalysed by 3-demethoxyubiquinol 3-hydroxylase: Coq7.
  L-Cystathionine <=> L-Homocysteine. L-Cystathionine + H2O <=> L-Homocysteine + Ammonia + Pyruvate (R01286, EC 4.4.1.13). Catalysed by kynurenine---oxoglutarate transaminase / cysteine-S-conjugate beta-lyase / glutamine---phenylpyruvate transaminase: Kyat (122511512).
  Cob(II)yrinate a,c diamide <=> Adenosyl cobyrinate a,c diamide. 2 ATP + 2 Cob(II)yrinate a,c diamide + [Reduced NADPH---hemoprotein reductase] <=> 2 Triphosphate + 2 Adenosyl cobyrinate a,c diamide + [Oxidized NADPH---hemoprotein reductase] (R12184, EC 2.5.1.17). Catalysed by cob(I)alamin adenosyltransferase: 122498568.
  (GlcNAc)3 (Man)5 (Asn)1 <=> (GlcNAc)3 (Man)3 (Asn)1. G00013 + 2 H2O <=> G00014 + 2 alpha-D-Mannose (R05984, EC 3.2.1.114). Catalysed by alpha-mannosidase II: alpha-Man-IIa (122504425).
  (GlcNAc)3 (Man)3 (Asn)1 <=> (GlcNAc)4 (Man)3 (Asn)1. UDP-N-acetyl-D-glucosamine + G00014 <=> UDP + G00015 (R05985, EC 2.4.1.143). Catalysed by alpha-1,6-mannosyl-glycoprotein beta-1,2-N-acetylglucosaminyltransferase: Mgat2 (122511348).
  (GlcNAc)4 (Man)3 (Asn)1 <=> (GlcNAc)5 (Man)3 (Asn)1. UDP-N-acetyl-D-glucosamine + G00015 <=> UDP + G00020 (R05987, EC 2.4.1.145). Catalysed by alpha-1,3-mannosylglycoprotein beta-1,4-N-acetylglucosaminyltransferase A/B: Mgat4a (122511047).
  (GlcNAc)4 (Man)3 (Asn)1 <=> Core fucose. GDP-L-fucose + G00015 <=> GDP + Core fucose (R05988, EC 2.4.1.68). Catalysed by glycoprotein 6-alpha-L-fucosyltransferase: FucT6 (122501209).
  5-Carboxy-2-pentenoyl-CoA <=> (3S)-3-Hydroxyadipyl-CoA. 5-Carboxy-2-pentenoyl-CoA + H2O <=> (3S)-3-Hydroxyadipyl-CoA (R06942, EC 4.2.1.17). Catalysed by enoyl-CoA hydratase: Echs1; enoyl-CoA hydratase / long-chain 3-hydroxyacyl-CoA dehydrogenase: Mtpalpha.
  Coproporphyrinogen III <=> Coproporphyrin III. Coproporphyrinogen III + 3 Oxygen <=> Coproporphyrin III + 3 Hydrogen peroxide (R04178, EC 1.3.3.15). Catalysed by protoporphyrinogen/coproporphyrinogen III oxidase: Ppox.
  Coproporphyrin III <=> Fe-coproporphyrin III. Fe-coproporphyrin III + 2 H+ <=> Coproporphyrin III + Fe2+ (R11329, EC 4.99.1.9). Catalysed by protoporphyrin/coproporphyrin ferrochelatase: FeCH.
  L-Tryptophan <=> L-Formylkynurenine. L-Tryptophan + Oxygen <=> L-Formylkynurenine (R00678, EC 1.13.11.11). Catalysed by tryptophan 2,3-dioxygenase: vermilion (122510875).
  L-Formylkynurenine <=> L-Kynurenine. L-Formylkynurenine + H2O <=> Formate + L-Kynurenine (R01959, EC 3.5.1.9). Catalysed by arylformamidase: KFase (122507020).
  L-Kynurenine <=> 3-Hydroxy-L-kynurenine. L-Kynurenine + Oxygen + NADPH + H+ <=> 3-Hydroxy-L-kynurenine + NADP+ + H2O (R01960, EC 1.14.13.9). Catalysed by kynurenine 3-monooxygenase: cn (122510118).
  Deamino-NAD+ <=> NAD+. ATP + Deamino-NAD+ + L-Glutamine + H2O <=> AMP + Diphosphate + NAD+ + L-Glutamate (R00257, EC 6.3.5.1). Catalysed by NAD+ synthase (glutamine-hydrolysing): Nadsyn (122507523).
  D-Fructose 6-phosphate <=> D-Mannose 6-phosphate. D-Mannose 6-phosphate <=> D-Fructose 6-phosphate (R00772, EC 5.3.1.8). Catalysed by mannose-6-phosphate isomerase: Mpi (122497616).
  Oxaloacetate <=> L-Aspartate. L-Aspartate + 2-Oxoglutarate <=> Oxaloacetate + L-Glutamate (R00355, EC 2.6.1.1). Catalysed by aspartate aminotransferase, cytoplasmic: Got1; aspartate aminotransferase, mitochondrial: Got2.
  Pyruvate <=> L-Alanine. L-Alanine + 2-Oxoglutarate <=> Pyruvate + L-Glutamate (R00258, EC 2.6.1.2). Catalysed by alanine transaminase: 122509430.
  Glycine <=> 5-Aminolevulinate. Succinyl-CoA + Glycine <=> 5-Aminolevulinate + CoA + CO2 (R00830, EC 2.3.1.37). Catalysed by 5-aminolevulinate synthase: Alas (122513086).
  7,8-Dihydroneopterin 3'-triphosphate <=> 6-Carboxy-5,6,7,8-tetrahydropterin. 7,8-Dihydroneopterin 3'-triphosphate + H2O <=> 6-Carboxy-5,6,7,8-tetrahydropterin + Acetaldehyde + Triphosphate (R09959, EC 4.1.2.50). Catalysed by 6-pyruvoyltetrahydropterin/6-carboxytetrahydropterin synthase: purple.
  Acetate <=> Acetyl-CoA. ATP + Acetate + CoA <=> AMP + Diphosphate + Acetyl-CoA (R00235, EC 6.2.1.1). Catalysed by acetyl-CoA synthetase: AcCoAS (122499117).
  2-Oxo-3-hydroxy-4-phosphobutanoate <=> O-Phospho-4-hydroxy-L-threonine. O-Phospho-4-hydroxy-L-threonine + 2-Oxoglutarate <=> 2-Oxo-3-hydroxy-4-phosphobutanoate + L-Glutamate (R05085, EC 2.6.1.52). Catalysed by phosphoserine aminotransferase: 122502140.
  Pyridoxine phosphate <=> Pyridoxal phosphate. Pyridoxine phosphate + Oxygen <=> Hydrogen peroxide + Pyridoxal phosphate (R00278, EC 1.4.3.5). Catalysed by pyridoxamine 5'-phosphate oxidase: 122501334, 122502956.
  Thiamin monophosphate <=> Thiamine. Thiamin monophosphate + H2O <=> Thiamine + Orthophosphate (R02135, EC 3.1.3.1, 3.1.3.2). Catalysed by alkaline phosphatase: 122505773, 122508192, 122511467; low molecular weight phosphotyrosine protein phosphatase: 122505099, 122512378.
  Thiamine <=> Thiamin diphosphate. ATP + Thiamine <=> AMP + Thiamin diphosphate (R00619, EC 2.7.6.2). Catalysed by thiamine pyrophosphokinase: 122503189.
  L-Tryptophan <=> Tryptamine. L-Tryptophan <=> Tryptamine + CO2 (R00685, EC 4.1.1.105, 4.1.1.28). Catalysed by aromatic-L-amino-acid/L-tryptophan decarboxylase: 122507893, 122507898.
  [Protein]-L-serine + UDP-N-acetyl-D-galactosamine <=> Tn antigen. UDP-N-acetyl-D-galactosamine + [Protein]-L-serine <=> UDP + Tn antigen (R05907, EC 2.4.1.41). Catalysed by polypeptide N-acetylgalactosaminyltransferase: Pgant9 (122501314), Pgant2 (122503168), 122506594, Pgant6 (122506878), 122506929, Pgant5 (122507891), Pgant7 (122511288), Pgant35A (122512055).
  Tn antigen <=> Thomsen-Friedenreich antigen. UDP-D-galactose + Tn antigen <=> UDP + Thomsen-Friedenreich antigen (R05908, EC 2.4.1.122). Catalysed by glycoprotein-N-acetylgalactosamine 3-beta-galactosyltransferase: C1GalTA (122508824).
  L-Threonine <=> 2-Oxobutanoate. L-Threonine <=> 2-Oxobutanoate + Ammonia (R00996, EC 4.3.1.19). Catalysed by threonine dehydratase: Srr (122512786).
  L-Cystathionine <=> L-Cysteine. L-Cystathionine + H2O <=> L-Cysteine + Ammonia + 2-Oxobutanoate (R01001, EC 4.4.1.1). Catalysed by cystathionine gamma-lyase: Cth (122507744).
  N-Acetylneuraminate 9-phosphate <=> N-Acetylneuraminate. N-Acetylneuraminate 9-phosphate + H2O <=> N-Acetylneuraminate + Orthophosphate (R01805, EC 3.1.3.29). Catalysed by N-acylneuraminate-9-phosphatase: 122512740.
  L-Tyrosine <=> Tyramine. L-Tyrosine <=> Tyramine + CO2 (R00736, EC 4.1.1.28). Catalysed by aromatic-L-amino-acid/L-tryptophan decarboxylase: 122507893, 122507898.
  (2R)-3-Sulfolactate <=> 3-Sulfopyruvate. (2R)-3-Sulfolactate + NAD+ <=> 3-Sulfopyruvate + NADH + H+ (R07136, EC 1.1.1.37). Catalysed by malate dehydrogenase: Mdh1; malate dehydrogenase: 122503773, 122510638, Mdh2.
  N-Acetylornithine <=> L-Ornithine. N-Acetylornithine + H2O <=> Acetate + L-Ornithine (R00669, EC 3.5.1.14). Catalysed by aminoacylase: 122499798, 122500776, 122500917, 122500939, 122500940, 122500941, 122500943, 122506344.
